One subsystem of KBase model GCF_000196175.1, a genome-scale metabolic model of Bdellovibrio bacteriovorus HD100: 4 reactions and 4 genes.
The model file names no subsystems; reactions are grouped by the subsystem or pathway that their identifiers have in BiGG, VMH, KEGG or MetaCyc, so a group may be only a fragment of its pathway.

1. succinate dehyrdogenase
   FADH2 + Ubiquinone-8 => FAD + H+ + Ubiquinol-8  (cytosol)
   Genes: BD_RS00115 and BD_RS00120

2. quinone reductase, EC 1.6.5.2, 1.6.5.3
   NADH + H+ + 2-Demethylmenaquinone 8 => NAD + 2-Demethylmenaquinol 8  (cytosol)
   Genes: BD_RS01555

3. NADH dehydrogenase (menaquinone-8 & 0 protons), EC 1.6.5.3
   NADH + H+ + Menaquinone 8 => NAD + Menaquinol 8  (cytosol)
   Genes: BD_RS01555

4. cytochrome oxidase bd (menaquinol-8: 2 protons)
   0.5 O2 [cytosol] + 2 H+ [cytosol] + Menaquinol 8 [cytosol] => H2O [cytosol] + 2 H+ [extracellular space] + Menaquinone 8 [cytosol]
   Genes: BD_RS00110

Genes: BD_RS00115, BD_RS00120, BD_RS01555, BD_RS00110

Subsystem: Oxidative Phosphorylation